glycolysis IV (plant cytosol) in an organism or community that the file does not name
Subsystem of B_longum_NCC2705 (cumbof/muODE), a genome-scale metabolic model of an organism or community that the file does not name. It holds 34 reactions and 7 genes.

- 2-Phospho-D-glycerate <=> H2O + Phosphoenolpyruvate in the cytosol. 2-phospho-D-glycerate hydro-lyase (phosphoenolpyruvate-forming) (EC 4.2.1.11), encoded by NC_004307_2_716.
- H+ + ADP + Phosphoenolpyruvate => Pyruvate + ATP in the cytosol. ATP:pyruvate 2-O-phosphotransferase (EC 2.7.1.40), encoded by NC_004307_2_681.
- H+ + Phosphoenolpyruvate + GDP => Pyruvate + GTP in the cytosol. GTP:pyruvate 2-O-phosphotransferase (EC 2.7.1.40), encoded by NC_004307_2_681.
- H+ + Phosphoenolpyruvate + CDP => Pyruvate + CTP in the cytosol. CTP:pyruvate 2-O-phosphotransferase (EC 2.7.1.40), encoded by NC_004307_2_681.
- CTP + D-fructose-6-phosphate => H+ + CDP + D-fructose-1,6-bisphosphate in the cytosol. CTP:D-fructose-6-phosphate 1-phosphotransferase (EC 2.7.1.11), no gene assigned.
- D-fructose-1,6-bisphosphate <=> Glycerone-phosphate + Glyceraldehyde3-phosphate in the cytosol. D-fructose-1,6-bisphosphate D-glyceraldehyde-3-phosphate-lyase (glycerone-phosphate-forming) (EC 4.1.2.13), encoded by NC_004307_2_1271.
- Glyceraldehyde3-phosphate <=> Glycerone-phosphate in the cytosol. D-glyceraldehyde-3-phosphate aldose-ketose-isomerase (EC 5.3.1.1), encoded by NC_004307_2_394.
- Sedoheptulose 1,7-bisphosphate <=> D-Erythrose4-phosphate + Glycerone-phosphate in the cytosol. Sedoheptulose 1,7-bisphosphate D-glyceraldehyde-3-phosphate-lyase (EC 4.1.2.13), encoded by NC_004307_2_1271.
- D-fructose-1-phosphate <=> Glycerone-phosphate + D-Glyceraldehyde in the cytosol. D-Fructose 1-phosphate D-glyceraldehyde-3-phosphate-lyase (EC 4.1.2.13), encoded by NC_004307_2_1271.
- 1,6-di-O-phosphonato-beta-D-fructofuranose <=> Glycerone-phosphate + Glyceraldehyde3-phosphate in the cytosol. beta-D-fructose-1,6-bisphosphate D-glyceraldehyde-3-phosphate-lyase (glycerone-phosphate-forming) (EC 4.1.2.13), encoded by NC_004307_2_1271.
- Phosphate + NAD + Glyceraldehyde3-phosphate <=> H+ + NADH + 1,3-Bisphospho-D-glycerate in the cytosol. D-Glyceraldehyde-3-phosphate:NAD+ oxidoreductase(phosphorylating) (EC 1.2.1.12), encoded by NC_004307_2_207.
- ATP + 3-Phosphoglycerate <=> ADP + 1,3-Bisphospho-D-glycerate in the cytosol. ATP:3-phospho-D-glycerate 1-phosphotransferase (EC 2.7.2.3), encoded by NC_004307_2_393.
- CTP + Sedoheptulose7-phosphate => H+ + CDP + Sedoheptulose 1,7-bisphosphate in the cytosol. CTP:Sedoheptulose 7-phosphate 1-phosphotransferase (EC 2.7.1.11), no gene assigned.
- CTP + D-Tagatose 6-phosphate => H+ + CDP + D-Tagatose 1,6-biphosphate in the cytosol. CTP:D-Tagatose 6-phosphate 1-phosphotransferase (EC 2.7.1.11), no gene assigned.
- CTP + 6-O-phosphonato-beta-D-fructofuranose => H+ + CDP + 1,6-di-O-phosphonato-beta-D-fructofuranose in the cytosol. CTP:D-fructose-6-phosphate 1-phosphotransferase (EC 2.7.1.11), no gene assigned.
- H+ + UDP + Phosphoenolpyruvate => Pyruvate + UTP in the cytosol. UTP:pyruvate 2-O-phosphotransferase (EC 2.7.1.40), encoded by NC_004307_2_681.
- UTP + D-fructose-6-phosphate => H+ + UDP + D-fructose-1,6-bisphosphate in the cytosol. UTP:D-fructose-6-phosphate 1-phosphotransferase (EC 2.7.1.11), no gene assigned.
- UTP + Sedoheptulose7-phosphate => H+ + UDP + Sedoheptulose 1,7-bisphosphate in the cytosol. UTP:Sedoheptulose 7-phosphate 1-phosphotransferase (EC 2.7.1.11), no gene assigned.
- UTP + D-Tagatose 6-phosphate => H+ + UDP + D-Tagatose 1,6-biphosphate in the cytosol. UTP:D-Tagatose 6-phosphate 1-phosphotransferase (EC 2.7.1.11), no gene assigned.
- UTP + 6-O-phosphonato-beta-D-fructofuranose => H+ + UDP + 1,6-di-O-phosphonato-beta-D-fructofuranose in the cytosol. UTP:D-fructose-6-phosphate 1-phosphotransferase (EC 2.7.1.11), no gene assigned.
- H+ + Phosphoenolpyruvate + IDP => Pyruvate + ITP in the cytosol. ITP:pyruvate 2-O-phosphotransferase (EC 2.7.1.40), encoded by NC_004307_2_681.
- ITP + D-fructose-6-phosphate => H+ + IDP + D-fructose-1,6-bisphosphate in the cytosol. ITP:D-fructose-6-phosphate 1-phosphotransferase (EC 2.7.1.11), no gene assigned.
- ITP + Sedoheptulose7-phosphate => H+ + IDP + Sedoheptulose 1,7-bisphosphate in the cytosol. ITP:Sedoheptulose 7-phosphate 1-phosphotransferase (EC 2.7.1.11), no gene assigned.
- ITP + D-Tagatose 6-phosphate => H+ + IDP + D-Tagatose 1,6-biphosphate in the cytosol. ITP:D-Tagatose 6-phosphate 1-phosphotransferase (EC 2.7.1.11), no gene assigned.
- ITP + 6-O-phosphonato-beta-D-fructofuranose => H+ + IDP + 1,6-di-O-phosphonato-beta-D-fructofuranose in the cytosol. ITP:D-fructose-6-phosphate 1-phosphotransferase (EC 2.7.1.11), no gene assigned.
- H+ + Phosphoenolpyruvate + dADP => Pyruvate + dATP in the cytosol. dATP:pyruvate 2-O-phosphotransferase (EC 2.7.1.40), encoded by NC_004307_2_681.
- H+ + Phosphoenolpyruvate + dGDP => Pyruvate + dGTP in the cytosol. dGTP:pyruvate 2-O-phosphotransferase (EC 2.7.1.40), encoded by NC_004307_2_681.
- H+ + Phosphoenolpyruvate + NDP => Pyruvate + NTP in the cytosol. NTP:pyruvate O2-phosphotransferase (EC 2.7.1.40), encoded by NC_004307_2_681.
- ATP + D-fructose-6-phosphate => H+ + ADP + D-fructose-1,6-bisphosphate in the cytosol. ATP:D-fructose-6-phosphate 1-phosphotransferase (EC 2.7.1.11), no gene assigned.
- 2-Phospho-D-glycerate <=> 3-Phosphoglycerate in the cytosol. 2-Phospho-D-glycerate 2,3-phosphomutase (EC 5.4.2.11), encoded by NC_004307_2_1675.
- ATP + Sedoheptulose7-phosphate => H+ + ADP + Sedoheptulose 1,7-bisphosphate in the cytosol. ATP:Sedoheptulose 7-phosphate 1-phosphotransferase (EC 2.7.1.11), no gene assigned.
- ATP + D-Tagatose 6-phosphate => H+ + ADP + D-Tagatose 1,6-biphosphate in the cytosol. ATP:D-tagatose-6-phosphate 1-phosphotransferase (EC 2.7.1.11), no gene assigned.
- 3-Phospho-D-erythronate <=> H2O + Phosphoenol-4-deoxy-3-tetrulosonate in the cytosol. 3-Phospho-D-erythronate hydro-lyase (EC 4.2.1.11), encoded by NC_004307_2_716.
- ATP + 6-O-phosphonato-beta-D-fructofuranose => H+ + ADP + 1,6-di-O-phosphonato-beta-D-fructofuranose in the cytosol. ATP:D-fructose-6-phosphate 1-phosphotransferase (EC 2.7.1.11), no gene assigned.

Genes: NC_004307_2_681, NC_004307_2_716, NC_004307_2_394, NC_004307_2_207, NC_004307_2_1271, NC_004307_2_393, NC_004307_2_1675